KBase model GCF_000473995.1: Phenylalanine, tyrosine and tryptophan biosynthesis
Organism: Clostridium saccharobutylicum DSM 13864
19 reactions and 18 genes.
The model file names no subsystems; reactions are grouped by the subsystem or pathway that their identifiers have in BiGG, VMH, KEGG or MetaCyc, so a group may be only a fragment of its pathway.

1. ATP:shikimate 3-phosphotransferase (rxn01739_c0), EC 2.7.1.71
   ATP + Shikimate <-> ADP + H+ + 3-phosphoshikimate  (cytosol)
   Genes: CLSA_RS03360

2. Phosphoenolpyruvate:3-phosphoshikimate 5-O-(1-carboxyvinyl)-transferase (rxn02476_c0), EC 2.5.1.19
   Phosphoenolpyruvate + 3-phosphoshikimate <-> Phosphate + 5-O--1-Carboxyvinyl-3-phosphoshikimate  (cytosol)
   Genes: aroA [CLSA_RS03340]

3. 5-O-(1-Carboxyvinyl)-3-phosphoshikimate phosphate-lyase (chorismate-forming) (rxn01255_c0), EC 4.2.3.5
   5-O--1-Carboxyvinyl-3-phosphoshikimate -> Phosphate + Chorismate  (cytosol)
   Genes: aroC [CLSA_RS03345]

4. Chorismate pyruvate-lyase (amino-accepting) (rxn00727_c0), EC 4.1.3.27
   L-Glutamine + Chorismate -> Pyruvate + L-Glutamate + H+ + Anthranilate  (cytosol)
   Genes: CLSA_RS11415 and trpE [CLSA_RS11420]

5. N-(5-Phospho-D-ribosyl)anthranilate:pyrophosphate phosphoribosyl-transferase (rxn00791_c0), EC 2.4.2.18
   Anthranilate + PRPP -> PPi + H+ + N-5-phosphoribosyl-anthranilate  (cytosol)
   Genes: trpD [CLSA_RS11410]

6. N-(5-Phospho-beta-D-ribosyl)anthranilate ketol-isomerase (rxn02508_c0), EC 5.3.1.24
   N-5-phosphoribosyl-anthranilate <-> 1-(2-carboxyphenylamino)-1-deoxyribulose 5-phosphate  (cytosol)
   Genes: CLSA_RS11400

7. 1-(2-Carboxyphenylamino)-1-deoxy-D-ribulose-5-phosphate carboxy-lyase(cyclizing) (rxn02507_c0), EC 4.1.1.48
   H+ + 1-(2-carboxyphenylamino)-1-deoxyribulose 5-phosphate -> H2O + CO2 + Indoleglycerol phosphate  (cytosol)
   Genes: trpC [CLSA_RS11405]

8. (1S,2R)-1-C-(indol-3-yl)glycerol 3-phosphate D-glyceraldehyde-3-phosphate-lyase (rxn01682_c0), EC 4.1.2.8, 4.2.1.20
   Indoleglycerol phosphate <-> Glyceraldehyde3-phosphate + indol  (cytosol)
   Genes: trpB [CLSA_RS11395] and trpA [CLSA_RS11390]

9. L-serine hydro-lyase (adding indole; L-tryptophan-forming) (rxn00474_c0), EC 4.2.1.122, 4.2.1.20
   L-Serine + indol -> H2O + L-Tryptophan  (cytosol)
   Genes: trpB [CLSA_RS11395] and trpA [CLSA_RS11390]

10. chorismate pyruvate-lyase (amino-accepting; anthranilate-forming) (rxn00726_c0), EC 4.1.3.27
   NH3 + Chorismate -> H2O + Pyruvate + H+ + Anthranilate  (cytosol)
   Genes: CLSA_RS11415 and trpE [CLSA_RS11420]

11. Chorismate pyruvatemutase (rxn01256_c0), EC 5.4.99.5
   Chorismate -> Prephenate  (cytosol)

12. Prephenate:NAD+ oxidoreductase(decarboxylating) (rxn01268_c0), EC 1.3.1.12
   NAD + Prephenate -> NADH + CO2 + p-hydroxyphenylpyruvate  (cytosol)
   Genes: CLSA_RS03370

13. Prephenate:NADP+ oxidoreductase(decarboxylating) (rxn01269_c0), EC 1.3.1.13
   NADP + Prephenate -> NADPH + CO2 + p-hydroxyphenylpyruvate  (cytosol)
   Genes: CLSA_RS03370

14. prephenate hydro-lyase (decarboxylating; phenylpyruvate-forming) (rxn01000_c0), EC 4.2.1.51, 4.2.1.91
   H+ + Prephenate -> H2O + CO2 + Phenylpyruvate  (cytosol)
   Genes: pheA [CLSA_RS03350]

15. L-arogenate:2-oxoglutarate aminotransferase (rxn01270_c0), EC 2.6.1.57, 2.6.1.78
   Oxaloacetate + Pretyrosine <-> L-Aspartate + Prephenate  (cytosol)
   Genes: CLSA_RS08685

16. Shikimate:NADP+ 3-oxidoreductase (rxn01740_c0), EC 1.1.1.25, 1.1.1.282
   NADP + Shikimate <-> NADPH + H+ + 3-Dehydroshikimate  (cytosol)
   Genes: aroE [CLSA_RS03355] or CLSA_RS03435

17. Phosphoenolpyruvate:D-erythrose-4-phosphate C-(1-carboxyvinyl)transferase (phosphate hydrolysing, 2-carboxy-2-oxoethyl-forming) (rxn01332_c0), EC 2.5.1.54, 4.1.2.15
   H2O + Phosphoenolpyruvate + D-Erythrose4-phosphate -> Phosphate + DAHP  (cytosol)
   Genes: aroF [CLSA_RS03365] and aroF [CLSA_RS03330]

18. 2-Dehydro-3-deoxy-D-arabino-heptonate 7-phosphate phosphate-lyase (cyclyzing) (rxn02212_c0), EC 4.2.3.4
   DAHP -> Phosphate + 5-Dehydroquinate  (cytosol)
   Genes: aroB [CLSA_RS03335]

19. 3-Dehydroquinate hydro-lyase (rxn02213_c0), EC 4.2.1.10
   5-Dehydroquinate -> H2O + 3-Dehydroshikimate  (cytosol)
   Genes: aroD [CLSA_RS07295]